Glycerol Metabolism (SMP0435937)

Organism: Escherichia coli (strain UTI89 / UPEC)
Category: Metabolite Pathway / Metabolic

Description
Glycerol metabolism starts with glycerol is introduced into the cytoplasm through a glycerol channel GlpF Glycerol is then phosphorylated through an ATP mediated glycerol kinase resulting in a Glycerol 3-phosphate. This compound can also be obtained through a glycerophosphodiester reacting with water through a glycerophosphoryl diester phosphodiesterase or it can also be introduced into the cytoplasm through a glycerol-3-phosphate:phosphate antiporter. Glycerol 3-phosphate is then metabolized into a dihydroxyacetone phosphate in both aerobic or anaerobic conditions. In anaerobic conditions the metabolism is done through the reaction of glycerol 3-phosphate with a menaquinone mediated by a glycerol-3-phosphate dehydrogenase protein complex. In aerobic conditions, the metabolism is done through the reaction of glycerol 3-phosphate with ubiquinone mediated by a glycerol-3-phosphate dehydrogenase [NAD(P]+]. Dihydroxyacetone phosphate is then introduced into the fructose metabolism by turning a dihydroxyacetone into an isomer through a triosephosphate isomerase resulting in a D-glyceraldehyde 3-phosphate which in turn reacts with a phosphate through a NAD dependent Glyceraldehyde 3-phosphate dehydrogenase resulting in a glyceric acid 1,3-biphosphate. This compound is desphosphorylated by a phosphoglycerate kinase resulting in a 3-phosphoglyceric acid.This compound in turn can either react with a 2,3-bisphosphoglycerate-independent phosphoglycerate mutase or a 2,3-bisphosphoglycerate-independent phosphoglycerate mutase resulting in a 2-phospho-D-glyceric acid. This compound interacts with an enolase resulting in a phosphoenolpyruvic acid and water. Phosphoenolpyruvic acid can react either through a AMP driven phosphoenoylpyruvate synthase or a ADP driven pyruvate kinase protein complex resulting in a pyruvic acid. Pyruvic acid reacts with CoA through a NAD driven pyruvate dehydrogenase complex resulting in a carbon dioxide and a Acetyl-CoA which gets incorporated into the TCA cycle pathway.

References
PMID 10986273, PMID 1400248, PMID 8346018, PMID 6327623, PMID 2843822, PMID 7610040, PMID 9278503, PMID 16738553, PMID 2546007, PMID 7665460, PMID 8564363, PMID 8905232, PMID 4942326, PMID 2513001, PMID 16516921, PMID 2674937, PMID 9023191